A KEGG organism pathway
Organism: Prauserella marina (Prokaryotes > Bacteria > Actinomycetota > Prauserella) (part 4 of 9)
Genes are placed on KEGG's reference pathway by orthology. The organism may not use every step.

Reaction sequence 58 (genes listed for only part of it):
Step 6: Dihydroneopterin phosphate <=> 7,8-Dihydroneopterin. Reaction R04621. No gene is listed for this step.
* Alternative to steps 5-6: 7,8-Dihydroneopterin 3'-triphosphate <=> 7,8-Dihydroneopterin. 7,8-Dihydroneopterin 3'-triphosphate + 3 H2O <=> 7,8-Dihydroneopterin + 3 Orthophosphate (R04620, EC 3.1.3.1). Catalysed by alkaline phosphatase D: BAY61_08800.
Step 7: 7,8-Dihydroneopterin <=> 6-(Hydroxymethyl)-7,8-dihydropterin. 7,8-Dihydroneopterin <=> Glycolaldehyde + 6-(Hydroxymethyl)-7,8-dihydropterin (R03504, EC 4.1.2.25). Catalysed by 7,8-dihydroneopterin aldolase/epimerase/oxygenase: BAY61_28940.
Step 8: 6-(Hydroxymethyl)-7,8-dihydropterin <=> 6-Hydroxymethyl-7,8-dihydropterin diphosphate. ATP + 6-(Hydroxymethyl)-7,8-dihydropterin <=> AMP + 6-Hydroxymethyl-7,8-dihydropterin diphosphate (R03503, EC 2.7.6.3). Catalysed by 2-amino-4-hydroxy-6-hydroxymethyldihydropteridine diphosphokinase: BAY61_28935.
Step 9: From the product of step 7: 6-(Hydroxymethyl)-7,8-dihydropterin <=> Dihydropteroate. 6-(Hydroxymethyl)-7,8-dihydropterin + 4-Aminobenzoate <=> Dihydropteroate + H2O (R03066, EC 2.5.1.15). Catalysed by dihydropteroate synthase: BAY61_18590, BAY61_22585, BAY61_28945.
Step 10: From the product of step 8: 6-Hydroxymethyl-7,8-dihydropterin diphosphate <=> Dihydropteroate. 6-Hydroxymethyl-7,8-dihydropterin diphosphate + 4-Aminobenzoate <=> Diphosphate + Dihydropteroate (R03067, EC 2.5.1.15). Catalysed by dihydropteroate synthase: BAY61_18590, BAY61_22585, BAY61_28945.
Step 11: Dihydropteroate <=> Dihydrofolate. ATP + Dihydropteroate + L-Glutamate <=> ADP + Orthophosphate + Dihydrofolate (R02237, EC 6.3.2.12, 6.3.2.17). Catalysed by dihydrofolate synthase / folylpolyglutamate synthase: BAY61_08790.
Step 12: Dihydrofolate <=> Tetrahydrofolate. Reaction R00936 or R00939. No gene is listed for this step.

Reaction sequence 59 (genes listed for only part of it):
Step 1: Oxaloacetate + Acetyl-CoA <=> Citrate. Reaction R00351 (BAY61_27740, BAY61_27795, BAY61_18610), as in step 1 of reaction sequence 2.
Step 2: Citrate <=> cis-Aconitate. Reaction R01325 (BAY61_17150), as in step 2 of reaction sequence 2.
Step 3: cis-Aconitate <=> Isocitrate. Reaction R01900 (BAY61_17150), as in step 2 of reaction sequence 2.
Step 4: Isocitrate <=> Oxalosuccinate. Reaction R01899 (BAY61_03335), as in step 3 of reaction sequence 2.
Step 5: Oxalosuccinate <=> 2-Oxoglutarate. Reaction R00268 (BAY61_03335), as in step 3 of reaction sequence 2.
Step 6: 2-Oxoglutarate <=> L-Glutamate. L-Glutamate + NADP+ + H2O <=> 2-Oxoglutarate + Ammonia + NADPH + H+ (R00248, EC 1.4.1.13, 1.4.1.3, 1.4.1.4). Catalysed by glutamate dehydrogenase (NAD(P)+): BAY61_18985; glutamate dehydrogenase (NADP+): BAY61_12865; glutamate synthase (NADPH) large chain: BAY61_06155, BAY61_23900; glutamate synthase (NADPH) small chain: gltD (BAY61_06150), gltD (BAY61_23895).
Step 7: L-Glutamate <=> L-threo-3-Methylaspartate. L-threo-3-Methylaspartate <=> L-Glutamate (R00262, EC 5.4.99.1). Catalysed by methylaspartate mutase sigma subunit: BAY61_17740; methylaspartate mutase epsilon subunit: BAY61_17735.
Step 8: L-threo-3-Methylaspartate <=> Mesaconate. Reaction R03696. No gene is listed for this step.
Step 9: Mesaconate <=> 2-Methylfumaryl-CoA. Reaction R10904. No gene is listed for this step.
Step 10: 2-Methylfumaryl-CoA <=> L-erythro-3-Methylmalyl-CoA. Reaction R05076. No gene is listed for this step.
Step 11: L-erythro-3-Methylmalyl-CoA <=> Glyoxylate. Propanoyl-CoA + Glyoxylate <=> L-erythro-3-Methylmalyl-CoA (R00934, EC 4.1.3.24). Catalysed by malyl-CoA/(S)-citramalyl-CoA lyase: BAY61_00315.
Step 12: Glyoxylate + Acetyl-CoA <=> L-Malyl-CoA. Reaction R00473 (BAY61_00315), as in step 5 of reaction sequence 16.
Step 13: L-Malyl-CoA <=> (S)-Malate. Reaction R10612. No gene is listed for this step.
Step 14: (S)-Malate <=> Oxaloacetate. Reaction R00342 (BAY61_10475, BAY61_15355), as in step 10 of reaction sequence 2.

Reaction sequence 60 (genes listed for only part of it):
Step 1: L-Aspartate <=> 4-Phospho-L-aspartate. Reaction R00480 (BAY61_17725, BAY61_29375), as in step 1 of reaction sequence 9.
Step 2: 4-Phospho-L-aspartate <=> L-Aspartate 4-semialdehyde. Reaction R02291 (BAY61_17730, BAY61_29370), as in step 2 of reaction sequence 9.
Step 3: L-Aspartate 4-semialdehyde <=> L-Homoserine. Reaction R01773 (BAY61_25560), as in step 3 of reaction sequence 19. Alternatively: Reaction R01775 (BAY61_25560), as in step 3 of reaction sequence 19.
Step 4: L-Homoserine <=> O-Succinyl-L-homoserine. Succinyl-CoA + L-Homoserine <=> CoA + O-Succinyl-L-homoserine (R01777, EC 2.3.1.46). Catalysed by homoserine O-acetyltransferase/O-succinyltransferase: BAY61_16565.
Step 5: O-Succinyl-L-homoserine <=> L-Cystathionine. O-Succinyl-L-homoserine + L-Cysteine <=> L-Cystathionine + Succinate (R03260, EC 2.5.1.48). Catalysed by cystathionine gamma-synthase: BAY61_00265, BAY61_26700.
Step 6: From the product of step 3: L-Homoserine <=> O-Phospho-L-homoserine. Reaction R01771 (BAY61_25550), as in step 4 of reaction sequence 19.
Step 7: O-Phospho-L-homoserine <=> L-Cystathionine. Reaction R13363. No gene is listed for this step.
Step 8: L-Cystathionine <=> L-Homocysteine. Reaction R01286. No gene is listed for this step.
Step 9: L-Homocysteine <=> L-Methionine. 5-Methyltetrahydrofolate + L-Homocysteine <=> Tetrahydrofolate + L-Methionine (R00946, EC 2.1.1.13). Catalysed by 5-methyltetrahydrofolate--homocysteine methyltransferase: BAY61_12350, BAY61_22780. Alternatively: 5-Methyltetrahydropteroyltri-L-glutamate + L-Homocysteine <=> Tetrahydropteroyltri-L-glutamate + L-Methionine (R04405, EC 2.1.1.14). Catalysed by 5-methyltetrahydropteroyltriglutamate--homocysteine methyltransferase: BAY61_18605.

Reaction sequence 61 (genes listed for only part of it):
Step 1: L-Glutamate <=> L-Glutamyl-tRNA(Glu). tRNA(Glu) + L-Glutamate + ATP <=> L-Glutamyl-tRNA(Glu) + Diphosphate + AMP (R05578, EC 6.1.1.17). Catalysed by glutamyl-tRNA synthetase: BAY61_06360.
Step 2: L-Glutamyl-tRNA(Glu) <=> (S)-4-Amino-5-oxopentanoate. Reaction R04109 (BAY61_01990), as in step 1 of reaction sequence 13.
Step 3: (S)-4-Amino-5-oxopentanoate <=> 5-Aminolevulinate. Reaction R02272 (BAY61_02030, BAY61_02305, BAY61_13085, BAY61_22895), as in step 2 of reaction sequence 13.
Step 4: 5-Aminolevulinate <=> Porphobilinogen. Reaction R00036 (BAY61_02010), as in step 3 of reaction sequence 13.
Step 5: Porphobilinogen <=> Hydroxymethylbilane. Reaction R00084 (BAY61_01995), as in step 4 of reaction sequence 13.
Step 6: Hydroxymethylbilane <=> Uroporphyrinogen III. Reaction R03165 (BAY61_04340, BAY61_04365, BAY61_02000), as in step 5 of reaction sequence 13.
Step 7: Uroporphyrinogen III <=> Coproporphyrinogen III. Reaction R03197 (BAY61_11305), as in step 6 of reaction sequence 13.
Step 8: Coproporphyrinogen III <=> Protoporphyrinogen IX. Reaction R03220 or R06895. No gene is listed for this step.
Step 9: Protoporphyrinogen IX <=> Protoporphyrin. Protoporphyrinogen IX + 3 Oxygen <=> Protoporphyrin + 3 Hydrogen peroxide (R03222, EC 1.3.3.4). Catalysed by protoporphyrinogen/coproporphyrinogen III oxidase: BAY61_11310.
Step 10: Protoporphyrin <=> Heme. Protoporphyrin + Fe2+ <=> Heme + 2 H+ (R00310, EC 4.98.1.1). Catalysed by protoporphyrin/coproporphyrin ferrochelatase: BAY61_17075.

Reaction sequence 62:
Step 1: Phenylacetic acid <=> Phenylacetyl-CoA. ATP + Phenylacetic acid + CoA <=> AMP + Diphosphate + Phenylacetyl-CoA (R02539, EC 6.2.1.30). Catalysed by phenylacetate-CoA ligase: BAY61_28560.
Step 2: Phenylacetyl-CoA <=> 2-(1,2-Epoxy-1,2-dihydrophenyl)acetyl-CoA. Phenylacetyl-CoA + Oxygen + NADPH + H+ <=> 2-(1,2-Epoxy-1,2-dihydrophenyl)acetyl-CoA + H2O + NADP+ (R09838, EC 1.14.13.149). Catalysed by ring-1,2-phenylacetyl-CoA epoxidase subunit PaaA: BAY61_28540; ring-1,2-phenylacetyl-CoA epoxidase subunit PaaB: BAY61_28535; ring-1,2-phenylacetyl-CoA epoxidase subunit PaaC: BAY61_28530; ring-1,2-phenylacetyl-CoA epoxidase subunit PaaD: BAY61_28525; ring-1,2-phenylacetyl-CoA epoxidase subunit PaaE: BAY61_28520.
Step 3: 2-(1,2-Epoxy-1,2-dihydrophenyl)acetyl-CoA <=> 2-Oxepin-2(3H)-ylideneacetyl-CoA (R09837, EC 5.3.3.18). Catalysed by 2-(1,2-epoxy-1,2-dihydrophenyl)acetyl-CoA isomerase: BAY61_04070, BAY61_19495, BAY61_27645.
Step 4: 2-Oxepin-2(3H)-ylideneacetyl-CoA <=> 3-Oxo-5,6-dehydrosuberyl-CoA semialdehyde. 2-Oxepin-2(3H)-ylideneacetyl-CoA + H2O <=> 3-Oxo-5,6-dehydrosuberyl-CoA semialdehyde (R09836, EC 3.3.2.12). Catalysed by oxepin-CoA hydrolase / 3-oxo-5,6-dehydrosuberyl-CoA semialdehyde dehydrogenase: BAY61_28545.
Step 5: 3-Oxo-5,6-dehydrosuberyl-CoA semialdehyde <=> 3-Oxo-5,6-dehydrosuberyl-CoA. 3-Oxo-5,6-dehydrosuberyl-CoA semialdehyde + NADP+ + H2O <=> 3-Oxo-5,6-dehydrosuberyl-CoA + NADPH + H+ (R09820, EC 1.2.1.91). Catalysed by oxepin-CoA hydrolase / 3-oxo-5,6-dehydrosuberyl-CoA semialdehyde dehydrogenase: BAY61_28545.
Step 6: 3-Oxo-5,6-dehydrosuberyl-CoA <=> 5-Carboxy-2-pentenoyl-CoA. 3-Oxo-5,6-dehydrosuberyl-CoA + CoA <=> 5-Carboxy-2-pentenoyl-CoA + Acetyl-CoA (R09839, EC 2.3.1.223). Catalysed by 2-(1,2-epoxy-1,2-dihydrophenyl)acetyl-CoA isomerase: BAY61_04070, BAY61_19495, BAY61_27645.
Step 7: 5-Carboxy-2-pentenoyl-CoA <=> (3S)-3-Hydroxyadipyl-CoA. 5-Carboxy-2-pentenoyl-CoA + H2O <=> (3S)-3-Hydroxyadipyl-CoA (R06942, EC 4.2.1.17). Catalysed by enoyl-CoA hydratase: BAY61_15235, BAY61_18650, BAY61_24310; 3-hydroxyacyl-CoA dehydrogenase / enoyl-CoA hydratase / 3-hydroxybutyryl-CoA epimerase: BAY61_25775.
Step 8: (3S)-3-Hydroxyadipyl-CoA <=> 3-Oxoadipyl-CoA. (3S)-3-Hydroxyadipyl-CoA + NAD+ <=> 3-Oxoadipyl-CoA + NADH + H+ (R06941, EC 1.1.1.157, 1.1.1.35). Catalysed by 3-hydroxybutyryl-CoA dehydrogenase: BAY61_15165, BAY61_22970, BAY61_25335, BAY61_30460; 3-hydroxyacyl-CoA dehydrogenase / enoyl-CoA hydratase / 3-hydroxybutyryl-CoA epimerase: BAY61_25775.
Step 9: 3-Oxoadipyl-CoA <=> Succinyl-CoA. Succinyl-CoA + Acetyl-CoA <=> CoA + 3-Oxoadipyl-CoA (R00829, EC 2.3.1.16). Catalysed by acetyl-CoA acyltransferase: BAY61_10980, BAY61_16240, BAY61_24710, BAY61_11285, BAY61_27275.

Reaction sequence 63 (genes listed for only part of it):
Step 1: GTP <=> 2,5-Diamino-6-(5-phospho-D-ribosylamino)pyrimidin-4(3H)-one. GTP + 4 H2O <=> Formate + 2,5-Diamino-6-(5-phospho-D-ribosylamino)pyrimidin-4(3H)-one + 2 Orthophosphate (R00425, EC 3.5.4.25). Catalysed by 3,4-dihydroxy 2-butanone 4-phosphate synthase / GTP cyclohydrolase II: BAY61_19875.
Step 2: 2,5-Diamino-6-(5-phospho-D-ribosylamino)pyrimidin-4(3H)-one <=> 5-Amino-6-(5'-phosphoribosylamino)uracil. 2,5-Diamino-6-(5-phospho-D-ribosylamino)pyrimidin-4(3H)-one + H2O <=> 5-Amino-6-(5'-phosphoribosylamino)uracil + Ammonia (R03459, EC 3.5.4.26). Catalysed by diaminohydroxyphosphoribosylaminopyrimidine deaminase / 5-amino-6-(5-phosphoribosylamino)uracil reductase: BAY61_19885.
Step 3: 5-Amino-6-(5'-phosphoribosylamino)uracil <=> 5-Amino-6-(5'-phospho-D-ribitylamino)uracil. 5-Amino-6-(5'-phospho-D-ribitylamino)uracil + NADP+ <=> 5-Amino-6-(5'-phosphoribosylamino)uracil + NADPH + H+ (R03458, EC 1.1.1.193). Catalysed by diaminohydroxyphosphoribosylaminopyrimidine deaminase / 5-amino-6-(5-phosphoribosylamino)uracil reductase: BAY61_19885.
Step 4: 5-Amino-6-(5'-phospho-D-ribitylamino)uracil <=> 5-Amino-6-(1-D-ribitylamino)uracil. Reaction R07280. No gene is listed for this step.
Step 5: New starting compound: D-Ribulose 5-phosphate <=> L-3,4-Dihydroxybutan-2-one 4-phosphate. D-Ribulose 5-phosphate <=> L-3,4-Dihydroxybutan-2-one 4-phosphate + Formate (R07281, EC 4.1.99.12). Catalysed by 3,4-dihydroxy 2-butanone 4-phosphate synthase / GTP cyclohydrolase II: BAY61_19875.
Step 6: 5-Amino-6-(1-D-ribitylamino)uracil + L-3,4-Dihydroxybutan-2-one 4-phosphate <=> 6,7-Dimethyl-8-(D-ribityl)lumazine. 5-Amino-6-(1-D-ribitylamino)uracil + L-3,4-Dihydroxybutan-2-one 4-phosphate <=> 6,7-Dimethyl-8-(D-ribityl)lumazine + 2 H2O + Orthophosphate (R04457, EC 2.5.1.78). Catalysed by 6,7-dimethyl-8-ribityllumazine synthase: BAY61_19870.
Step 7: 6,7-Dimethyl-8-(D-ribityl)lumazine <=> Riboflavin. 2 6,7-Dimethyl-8-(D-ribityl)lumazine <=> Riboflavin + 5-Amino-6-(1-D-ribitylamino)uracil (R00066, EC 2.5.1.9). Catalysed by riboflavin synthase: BAY61_19880.
Step 8: Riboflavin <=> FMN. ATP + Riboflavin <=> ADP + FMN (R00549, EC 2.7.1.26). Catalysed by riboflavin kinase / FMN adenylyltransferase: BAY61_10405.
Step 9: FMN <=> FAD. ATP + FMN <=> Diphosphate + FAD (R00161, EC 2.7.7.2). Catalysed by riboflavin kinase / FMN adenylyltransferase: BAY61_10405.

Reaction sequence 64 (genes listed for only part of it):
Step 1: D-Glyceraldehyde 3-phosphate + Pyruvate <=> 1-Deoxy-D-xylulose 5-phosphate. Pyruvate + D-Glyceraldehyde 3-phosphate <=> 1-Deoxy-D-xylulose 5-phosphate + CO2 (R05636, EC 2.2.1.7). Catalysed by 1-deoxy-D-xylulose-5-phosphate synthase: BAY61_11260.
Step 2: 1-Deoxy-D-xylulose 5-phosphate <=> 2-C-Methyl-D-erythritol 4-phosphate. 2-C-Methyl-D-erythritol 4-phosphate + NADP+ <=> 1-Deoxy-D-xylulose 5-phosphate + NADPH + H+ (R05688, EC 1.1.1.267). Catalysed by 1-deoxy-D-xylulose-5-phosphate reductoisomerase: BAY61_07120.
Step 3: 2-C-Methyl-D-erythritol 4-phosphate <=> 4-(Cytidine 5'-diphospho)-2-C-methyl-D-erythritol. 2-C-Methyl-D-erythritol 4-phosphate + CTP <=> 4-(Cytidine 5'-diphospho)-2-C-methyl-D-erythritol + Diphosphate (R05633, EC 2.7.7.60). Catalysed by 2-C-methyl-D-erythritol 4-phosphate cytidylyltransferase: BAY61_07560, BAY61_28700.
Step 4: 4-(Cytidine 5'-diphospho)-2-C-methyl-D-erythritol <=> 2-Phospho-4-(cytidine 5'-diphospho)-2-C-methyl-D-erythritol. 4-(Cytidine 5'-diphospho)-2-C-methyl-D-erythritol + ATP <=> 2-Phospho-4-(cytidine 5'-diphospho)-2-C-methyl-D-erythritol + ADP (R05634, EC 2.7.1.148). Catalysed by 4-diphosphocytidyl-2-C-methyl-D-erythritol kinase: BAY61_27020.
Step 5: 2-Phospho-4-(cytidine 5'-diphospho)-2-C-methyl-D-erythritol <=> 2-C-Methyl-D-erythritol 2,4-cyclodiphosphate. 2-Phospho-4-(cytidine 5'-diphospho)-2-C-methyl-D-erythritol <=> 2-C-Methyl-D-erythritol 2,4-cyclodiphosphate + CMP (R05637, EC 4.6.1.12). Catalysed by 2-C-methyl-D-erythritol 2,4-cyclodiphosphate synthase: BAY61_28705.
Step 6: 2-C-Methyl-D-erythritol 2,4-cyclodiphosphate <=> 1-Hydroxy-2-methyl-2-butenyl 4-diphosphate. 2-C-Methyl-D-erythritol 2,4-cyclodiphosphate + 2 Reduced ferredoxin <=> 1-Hydroxy-2-methyl-2-butenyl 4-diphosphate + H2O + 2 Oxidized ferredoxin (R08689, EC 1.17.7.1). Catalysed by (E)-4-hydroxy-3-methylbut-2-enyl-diphosphate synthase: BAY61_07130. Alternatively: 1-Hydroxy-2-methyl-2-butenyl 4-diphosphate + H2O + Oxidized flavodoxin <=> 2-C-Methyl-D-erythritol 2,4-cyclodiphosphate + Reduced flavodoxin (R10859, EC 1.17.7.3). Catalysed by (E)-4-hydroxy-3-methylbut-2-enyl-diphosphate synthase: BAY61_07130.
Step 7: 1-Hydroxy-2-methyl-2-butenyl 4-diphosphate <=> Isopentenyl diphosphate. 1-Hydroxy-2-methyl-2-butenyl 4-diphosphate + 2 Reduced ferredoxin + 2 H+ <=> Isopentenyl diphosphate + 2 Oxidized ferredoxin + H2O (R05884, EC 1.17.7.4). Catalysed by 4-hydroxy-3-methylbut-2-en-1-yl diphosphate reductase: BAY61_14065, BAY61_26525.
Step 8: Isopentenyl diphosphate <=> Dimethylallyl diphosphate. Reaction R01123. No gene is listed for this step.

Reaction sequence 65 (genes listed for only part of it):
Step 1: D-Ribulose 1,5-bisphosphate <=> 2-Phosphoglycolate + 3-Phospho-D-glycerate. Reaction R03140. No gene is listed for this step.
Step 2: 2-Phosphoglycolate <=> Glycolate. 2-Phosphoglycolate + H2O <=> Glycolate + Orthophosphate (R01334, EC 3.1.3.18). Catalysed by phosphoglycolate phosphatase: BAY61_27970.
Step 3: Glycolate + Oxygen <=> Glyoxylate + Hydrogen peroxide (R00475, EC 1.1.3.15). Catalysed by glycolate dehydrogenase FAD-linked subunit: BAY61_01585, BAY61_22875, BAY61_25750, BAY61_30785; glycolate dehydrogenase FAD-binding subunit: BAY61_01580; glycolate dehydrogenase iron-sulfur subunit: BAY61_01575, BAY61_22870.
Step 4: Hydrogen peroxide => Oxygen. 2 Hydrogen peroxide <=> Oxygen + 2 H2O (R00009, EC 1.11.1.6). Catalysed by catalase: BAY61_16735, BAY61_29335.
Step 5: From the product of step 3: Glyoxylate + L-Glutamate <=> 2-Oxoglutarate + Glycine. Glycine + 2-Oxoglutarate <=> Glyoxylate + L-Glutamate (R00372, EC 2.6.1.44, 2.6.1.-). Catalysed by alanine-glyoxylate transaminase / serine-glyoxylate transaminase / serine-pyruvate transaminase: BAY61_17625; 2-aminoadipate transaminase: BAY61_31670.
* Alternative to step 5: Glyoxylate <=> Glycine. L-Alanine + Glyoxylate <=> Pyruvate + Glycine (R00369, EC 2.6.1.44, 2.6.1.-). Catalysed by alanine-glyoxylate transaminase / serine-glyoxylate transaminase / serine-pyruvate transaminase: BAY61_17625; 2-aminoadipate transaminase: BAY61_31670.
Step 6: Glycine <=> L-Serine. 5,10-Methylenetetrahydrofolate + Glycine + H2O <=> Tetrahydrofolate + L-Serine (R00945, EC 2.1.2.1). Catalysed by glycine hydroxymethyltransferase: BAY61_09280, glyA (BAY61_29000).
Step 7: L-Serine + Glyoxylate <=> Hydroxypyruvate + Glycine (R00588, EC 2.6.1.45). Catalysed by alanine-glyoxylate transaminase / serine-glyoxylate transaminase / serine-pyruvate transaminase: BAY61_17625.
Step 8: Hydroxypyruvate <=> D-Glycerate. D-Glycerate + NAD+ <=> Hydroxypyruvate + NADH + H+ (R01388, EC 1.1.1.26). Catalysed by glyoxylate reductase: BAY61_09120, BAY61_22625.
Step 9: D-Glycerate <=> 3-Phospho-D-glycerate. Reaction R01514. No gene is listed for this step.
Step 10: From the product of step 7: Glycine <=> Ammonia. Reaction R01221 (BAY61_09265, BAY61_07460, BAY61_08135, BAY61_14600, BAY61_09270, BAY61_09275, BAY61_17270), as in step 4 of reaction sequence 39.

Reaction sequence 66 (genes listed for only part of it):
Step 1: Chorismate <=> Isochorismate (R01717, EC 5.4.4.2). Catalysed by isochorismate synthase: BAY61_22295, BAY61_27675.
Step 2: Isochorismate <=> 2-Succinyl-5-enolpyruvyl-6-hydroxy-3-cyclohexene-1-carboxylate. Isochorismate + 2-Oxoglutarate <=> 2-Succinyl-5-enolpyruvyl-6-hydroxy-3-cyclohexene-1-carboxylate + CO2 (R08165, EC 2.2.1.9). Catalysed by 2-succinyl-5-enolpyruvyl-6-hydroxy-3-cyclohexene-1-carboxylate synthase: BAY61_02115.
Step 3: 2-Succinyl-5-enolpyruvyl-6-hydroxy-3-cyclohexene-1-carboxylate <=> (1R,6R)-6-Hydroxy-2-succinylcyclohexa-2,4-diene-1-carboxylate. Reaction R08166. No gene is listed for this step.
Step 4: (1R,6R)-6-Hydroxy-2-succinylcyclohexa-2,4-diene-1-carboxylate <=> 2-Succinylbenzoate. 2-Succinylbenzoate + H2O <=> (1R,6R)-6-Hydroxy-2-succinylcyclohexa-2,4-diene-1-carboxylate (R04031, EC 4.2.1.113). Catalysed by o-succinylbenzoate synthase: BAY61_28165.
Step 5: 2-Succinylbenzoate <=> 2-Succinylbenzoyl-CoA. ATP + 2-Succinylbenzoate + CoA <=> AMP + Diphosphate + 2-Succinylbenzoyl-CoA (R04030, EC 6.2.1.26). Catalysed by o-succinylbenzoate---CoA ligase: BAY61_02105.
Step 6: 2-Succinylbenzoyl-CoA <=> 1,4-Dihydroxy-2-naphthoyl-CoA. 2-Succinylbenzoyl-CoA <=> 1,4-Dihydroxy-2-naphthoyl-CoA + H2O (R07263, EC 4.1.3.36). Catalysed by naphthoate synthase: BAY61_02110.
Step 7: 1,4-Dihydroxy-2-naphthoyl-CoA <=> 1,4-Dihydroxy-2-naphthoate. Reaction R07262. No gene is listed for this step.
Step 8: 1,4-Dihydroxy-2-naphthoate + all-trans-Polyprenyl diphosphate <=> Demethylmenaquinol. all-trans-Polyprenyl diphosphate + 1,4-Dihydroxy-2-naphthoate <=> Demethylmenaquinol + Diphosphate + CO2 (R10757, EC 2.5.1.74). Catalysed by 1,4-dihydroxy-2-naphthoate polyprenyltransferase: BAY61_02095.
Step 9: Demethylmenaquinol <=> Menaquinol. Demethylmenaquinol + S-Adenosyl-L-methionine <=> Menaquinol + S-Adenosyl-L-homocysteine (R09736, EC 2.1.1.163). Catalysed by demethylmenaquinone methyltransferase / 2-methoxy-6-polyprenyl-1,4-benzoquinol methylase: BAY61_02130.

Reaction sequence 67 (genes listed for only part of it):
Step 1: L-Tryptophan <=> L-Formylkynurenine. L-Tryptophan + Oxygen <=> L-Formylkynurenine (R00678, EC 1.13.11.11). Catalysed by tryptophan 2,3-dioxygenase: BAY61_24040.
Step 2: L-Formylkynurenine <=> L-Kynurenine. Reaction R01959. No gene is listed for this step.
Step 3: L-Kynurenine <=> 3-Hydroxy-L-kynurenine. L-Kynurenine + Oxygen + NADPH + H+ <=> 3-Hydroxy-L-kynurenine + NADP+ + H2O (R01960, EC 1.14.13.9). Catalysed by kynurenine 3-monooxygenase: BAY61_15905.
Step 4: 3-Hydroxy-L-kynurenine <=> 3-Hydroxyanthranilate. 3-Hydroxy-L-kynurenine + H2O <=> 3-Hydroxyanthranilate + L-Alanine (R02668, EC 3.7.1.3). Catalysed by kynureninase: BAY61_15910.
Step 5: 3-Hydroxyanthranilate <=> 2-Amino-3-carboxymuconate semialdehyde. 3-Hydroxyanthranilate + Oxygen <=> 2-Amino-3-carboxymuconate semialdehyde (R02665, EC 1.13.11.6). Catalysed by 3-hydroxyanthranilate 3,4-dioxygenase: BAY61_16765.
Step 6: 2-Amino-3-carboxymuconate semialdehyde <=> Quinolinate. Quinolinate + H2O <=> 2-Amino-3-carboxymuconate semialdehyde (R04293). Non-enzymatic.
Step 7: Quinolinate <=> Nicotinate D-ribonucleotide. Reaction R03348 (BAY61_08035), as in step 3 of reaction sequence 29.
Step 8: Nicotinate D-ribonucleotide <=> Deamino-NAD+. Reaction R03005 (BAY61_08890), as in step 4 of reaction sequence 29.
Step 9: Deamino-NAD+ <=> NAD+. Reaction R00257 (BAY61_04620), as in step 5 of reaction sequence 29.

Reaction sequence 68 (genes listed for only part of it):
Step 1: Sulfur-carrier protein <=> Adenylyl-[sulfur-carrier protein]. Reaction R07459. No gene is listed for this step.
Step 2: Adenylyl-[sulfur-carrier protein] <=> Thiocarboxy-[sulfur-carrier protein]. [Enzyme]-S-sulfanylcysteine + Adenylyl-[sulfur-carrier protein] + Reduced acceptor <=> AMP + Thiocarboxy-[sulfur-carrier protein] + [Enzyme]-cysteine + Acceptor (R07461, EC 2.8.1.4). Catalysed by tRNA uracil 4-sulfurtransferase: BAY61_22745.
Step 3: New starting compound: Glycine <=> Iminoglycine. Glycine + Oxygen <=> Iminoglycine + Hydrogen peroxide (R07463, EC 1.4.3.19). Catalysed by glycine oxidase: BAY61_28290.
Step 4: 1-Deoxy-D-xylulose 5-phosphate + Iminoglycine + Thiocarboxy-[sulfur-carrier protein] <=> 2-[(2R,5Z)-2-Carboxy-4-methylthiazol-5(2H)-ylidene]ethyl phosphate. 1-Deoxy-D-xylulose 5-phosphate + Iminoglycine + Thiocarboxy-[sulfur-carrier protein] <=> 2-[(2R,5Z)-2-Carboxy-4-methylthiazol-5(2H)-ylidene]ethyl phosphate + Sulfur-carrier protein + 2 H2O (R10247, EC 2.8.1.10). Catalysed by thiazole synthase: thiG (BAY61_28280).
Step 5: 2-[(2R,5Z)-2-Carboxy-4-methylthiazol-5(2H)-ylidene]ethyl phosphate <=> 2-(2-Carboxy-4-methylthiazol-5-yl)ethyl phosphate. Reaction R09977. No gene is listed for this step.
Step 6: New starting compound: Aminoimidazole ribotide <=> 4-Amino-2-methyl-5-(phosphooxymethyl)pyrimidine. Aminoimidazole ribotide + S-Adenosyl-L-methionine <=> 4-Amino-2-methyl-5-(phosphooxymethyl)pyrimidine + 5'-Deoxyadenosine + L-Methionine + Formate + CO (R03472, EC 4.1.99.17). Catalysed by phosphomethylpyrimidine synthase: BAY61_28250.
Step 7: 4-Amino-2-methyl-5-(phosphooxymethyl)pyrimidine <=> 4-Amino-5-hydroxymethyl-2-methylpyrimidine diphosphate. ATP + 4-Amino-2-methyl-5-(phosphooxymethyl)pyrimidine <=> ADP + 4-Amino-5-hydroxymethyl-2-methylpyrimidine diphosphate (R04509, EC 2.7.4.7). Catalysed by hydroxymethylpyrimidine/phosphomethylpyrimidine kinase: BAY61_28255, BAY61_28265.
Step 8: 4-Amino-5-hydroxymethyl-2-methylpyrimidine diphosphate + 2-(2-Carboxy-4-methylthiazol-5-yl)ethyl phosphate <=> Thiamin monophosphate. 4-Amino-5-hydroxymethyl-2-methylpyrimidine diphosphate + 2-(2-Carboxy-4-methylthiazol-5-yl)ethyl phosphate <=> Thiamin monophosphate + Diphosphate + CO2 (R10712, EC 2.5.1.3). Catalysed by thiamine-phosphate pyrophosphorylase: BAY61_28295.
Step 9: Thiamin monophosphate <=> Thiamin diphosphate. ATP + Thiamin monophosphate <=> ADP + Thiamin diphosphate (R00617, EC 2.7.4.16). Catalysed by thiamine-monophosphate kinase: BAY61_06460.

Reaction sequence 69 (genes listed for only part of it):
Step 1: Phosphoenolpyruvate + D-Erythrose 4-phosphate <=> 2-Dehydro-3-deoxy-D-arabino-heptonate 7-phosphate. Phosphoenolpyruvate + D-Erythrose 4-phosphate + H2O <=> 2-Dehydro-3-deoxy-D-arabino-heptonate 7-phosphate + Orthophosphate (R01826, EC 2.5.1.54). Catalysed by 3-deoxy-7-phosphoheptulonate synthase: BAY61_10735, BAY61_23890.
Step 2: 2-Dehydro-3-deoxy-D-arabino-heptonate 7-phosphate <=> 3-Dehydroquinate. 2-Dehydro-3-deoxy-D-arabino-heptonate 7-phosphate <=> 3-Dehydroquinate + Orthophosphate (R03083, EC 4.2.3.4). Catalysed by 3-dehydroquinate synthase: BAY61_20035.
Step 3: 3-Dehydroquinate <=> 3-Dehydroshikimate. 3-Dehydroquinate <=> 3-Dehydroshikimate + H2O (R03084, EC 4.2.1.10). Catalysed by 3-dehydroquinate dehydratase II: BAY61_18765, BAY61_20030.
Step 4: 3-Dehydroshikimate <=> Shikimate. Reaction R02413. No gene is listed for this step.
Step 5: Shikimate <=> Shikimate 3-phosphate. ATP + Shikimate <=> ADP + Shikimate 3-phosphate (R02412, EC 2.7.1.71). Catalysed by shikimate kinase: BAY61_20045.
Step 6: Shikimate 3-phosphate <=> 5-O-(1-Carboxyvinyl)-3-phosphoshikimate. Phosphoenolpyruvate + Shikimate 3-phosphate <=> Orthophosphate + 5-O-(1-Carboxyvinyl)-3-phosphoshikimate (R03460, EC 2.5.1.19). Catalysed by 3-phosphoshikimate 1-carboxyvinyltransferase: BAY61_21220.
Step 7: 5-O-(1-Carboxyvinyl)-3-phosphoshikimate <=> Chorismate. 5-O-(1-Carboxyvinyl)-3-phosphoshikimate <=> Chorismate + Orthophosphate (R01714, EC 4.2.3.5). Catalysed by chorismate synthase: BAY61_20050.

Reaction sequence 70:
Step 1: Chorismate <=> Anthranilate. Chorismate + Ammonia <=> Anthranilate + Pyruvate + H2O (R00985, EC 4.1.3.27). Catalysed by anthranilate synthase component I: BAY61_23955. Alternatively: Chorismate + L-Glutamine <=> Anthranilate + Pyruvate + L-Glutamate (R00986, EC 4.1.3.27). Catalysed by anthranilate synthase component I: BAY61_23955.
Step 2: Anthranilate <=> N-(5-Phospho-D-ribosyl)anthranilate. N-(5-Phospho-D-ribosyl)anthranilate + Diphosphate <=> Anthranilate + 5-Phospho-alpha-D-ribose 1-diphosphate (R01073, EC 2.4.2.18). Catalysed by anthranilate phosphoribosyltransferase: BAY61_07895.
Step 3: N-(5-Phospho-D-ribosyl)anthranilate <=> 1-(2-Carboxyphenylamino)-1-deoxy-D-ribulose 5-phosphate (R03509, EC 5.3.1.24). Catalysed by phosphoribosyl isomerase A: BAY61_23990.
Step 4: 1-(2-Carboxyphenylamino)-1-deoxy-D-ribulose 5-phosphate <=> Indoleglycerol phosphate. 1-(2-Carboxyphenylamino)-1-deoxy-D-ribulose 5-phosphate <=> Indoleglycerol phosphate + CO2 + H2O (R03508, EC 4.1.1.48). Catalysed by indole-3-glycerol phosphate synthase: BAY61_23945.
Step 5: Indoleglycerol phosphate <=> L-Tryptophan. L-Serine + Indoleglycerol phosphate <=> L-Tryptophan + D-Glyceraldehyde 3-phosphate + H2O (R02722, EC 4.2.1.20). Catalysed by tryptophan synthase alpha chain: BAY61_23935; tryptophan synthase beta chain: BAY61_23940.

Reaction sequence 71:
Step 1: L-Glutamine <=> Carbamoyl phosphate. Reaction R00575 (BAY61_19970, BAY61_19975), as in step 2 of reaction sequence 24.
Step 2: Carbamoyl phosphate <=> N-Carbamoyl-L-aspartate. Carbamoyl phosphate + L-Aspartate <=> Orthophosphate + N-Carbamoyl-L-aspartate (R01397, EC 2.1.3.2). Catalysed by aspartate carbamoyltransferase catalytic subunit: BAY61_19990.
Step 3: N-Carbamoyl-L-aspartate <=> (S)-Dihydroorotate. (S)-Dihydroorotate + H2O <=> N-Carbamoyl-L-aspartate (R01993, EC 3.5.2.3). Catalysed by dihydroorotase: pyrC (BAY61_19985).
Step 4: (S)-Dihydroorotate <=> Orotate. (S)-Dihydroorotate + Quinone <=> Orotate + Hydroquinone (R01868, EC 1.3.5.2). Catalysed by dihydroorotate dehydrogenase: BAY61_10590.
Step 5: Orotate + 5-Phospho-alpha-D-ribose 1-diphosphate <=> Orotidine 5'-phosphate. Orotidine 5'-phosphate + Diphosphate <=> Orotate + 5-Phospho-alpha-D-ribose 1-diphosphate (R01870, EC 2.4.2.10). Catalysed by orotate phosphoribosyltransferase: BAY61_30850.
Step 6: Orotidine 5'-phosphate <=> UMP. Orotidine 5'-phosphate <=> UMP + CO2 (R00965, EC 4.1.1.23). Catalysed by orotidine-5'-phosphate decarboxylase: BAY61_19965.

Reaction sequence 72:
Step 1: 5-Amino-6-(1-D-ribitylamino)uracil <=> 5-Amino-5-(4-hydroxybenzyl)-6-(D-ribitylimino)-5,6-dihydrouracil. 5-Amino-6-(1-D-ribitylamino)uracil + L-Tyrosine + S-Adenosyl-L-methionine <=> 5-Amino-5-(4-hydroxybenzyl)-6-(D-ribitylimino)-5,6-dihydrouracil + Iminoglycine + L-Methionine + 5'-Deoxyadenosine (R12161, EC 2.5.1.147). Catalysed by FO synthase: fbiC (BAY61_03415).
Step 2: 5-Amino-5-(4-hydroxybenzyl)-6-(D-ribitylimino)-5,6-dihydrouracil <=> 7,8-Didemethyl-8-hydroxy-5-deazariboflavin. 5-Amino-5-(4-hydroxybenzyl)-6-(D-ribitylimino)-5,6-dihydrouracil + S-Adenosyl-L-methionine <=> 7,8-Didemethyl-8-hydroxy-5-deazariboflavin + Ammonia + L-Methionine + 5'-Deoxyadenosine (R12162, EC 4.3.1.32). Catalysed by FO synthase: fbiC.
Step 3: New starting compound: (2S)-2-Phospholactate <=> (2S)-Lactyl-2-diphospho-5'-guanosine. (2S)-2-Phospholactate + GTP <=> (2S)-Lactyl-2-diphospho-5'-guanosine + Diphosphate (R09397, EC 2.7.7.68). Catalysed by 2-phospho-L-lactate/phosphoenolpyruvate guanylyltransferase: BAY61_06415.
Step 4: (2S)-Lactyl-2-diphospho-5'-guanosine + 7,8-Didemethyl-8-hydroxy-5-deazariboflavin <=> Coenzyme F420-0. 7,8-Didemethyl-8-hydroxy-5-deazariboflavin + (2S)-Lactyl-2-diphospho-5'-guanosine <=> Coenzyme F420-0 + GMP (R09398, EC 2.7.8.28). Catalysed by LPPG:FO 2-phospho-L-lactate transferase: BAY61_03995.
Step 5: Coenzyme F420-0 <=> Coenzyme F420-1. Coenzyme F420-0 + GTP + L-Glutamate <=> Coenzyme F420-1 + GDP + Orthophosphate (R09399, EC 6.3.2.31). Catalysed by dehydro coenzyme F420 reductase / coenzyme F420-0:L-glutamate ligase / coenzyme F420-1:gamma-L-glutamate ligase: BAY61_03990.
Step 6: Coenzyme F420-1 <=> Coenzyme F420. Coenzyme F420-1 + GTP + L-Glutamate <=> Coenzyme F420 + GDP + Orthophosphate (R09400, EC 6.3.2.34). Catalysed by dehydro coenzyme F420 reductase / coenzyme F420-0:L-glutamate ligase / coenzyme F420-1:gamma-L-glutamate ligase: BAY61_03990.

Reaction sequence 73 (genes listed for only part of it):
Step 1: Deoxynogalonate <=> Nogalonate. Deoxynogalonate + Oxygen <=> Nogalonate + H2O (R09327, EC 1.13.12.22). Catalysed by deoxynogalonate / 12-deoxyaklanonic acid monooxygenase: BAY61_07690.
Step 2: Nogalonate <=> Methyl nogalonate. Nogalonate + S-Adenosyl-L-methionine <=> Methyl nogalonate + S-Adenosyl-L-homocysteine (R06675, EC 2.1.1.-). Catalysed by O-methyltransferase / aklanonic acid methyltransferase: BAY61_07665.
Step 3: Methyl nogalonate <=> Nogalaviketone (R09328, EC 5.5.1.26). Catalysed by nogalonic acid methyl ester cyclase / aklanonic acid methyl ester cyclase: BAY61_07675.
Step 4: Nogalaviketone <=> Nogalavinone. Reaction R09329. No gene is listed for this step.
Step 5: New starting compound: 12-Deoxyaklanonic acid <=> Aklanonate. 12-Deoxyaklanonic acid + Oxygen <=> Aklanonate + H2O (R06679, EC 1.13.12.-). Catalysed by deoxynogalonate / 12-deoxyaklanonic acid monooxygenase: BAY61_07690.
Step 6: Aklanonate <=> Methyl aklanonate. Aklanonate + S-Adenosyl-L-methionine <=> Methyl aklanonate + S-Adenosyl-L-homocysteine (R06680, EC 2.1.1.288). Catalysed by O-methyltransferase / aklanonic acid methyltransferase: BAY61_07665.
Step 7: Methyl aklanonate <=> Aklaviketone (R06681, EC 5.5.1.23). Catalysed by nogalonic acid methyl ester cyclase / aklanonic acid methyl ester cyclase: BAY61_07675.
Step 8: Aklaviketone <=> Aklavinone. Reaction R06682. No gene is listed for this step.

Reaction sequence 74 (genes listed for only part of it):
Step 1: L-Serine <=> O-Phospho-L-serine. Reaction R12344. No gene is listed for this step.
Step 2: O-Phospho-L-serine <=> N-[(2S)-2-Amino-2-carboxyethyl]-L-glutamate. O-Phospho-L-serine + L-Glutamate <=> N-[(2S)-2-Amino-2-carboxyethyl]-L-glutamate + Orthophosphate (R11705, EC 2.5.1.140). Catalysed by N-(2-amino-2-carboxyethyl)-L-glutamate synthase: BAY61_28570.
Step 3: N-[(2S)-2-Amino-2-carboxyethyl]-L-glutamate <=> L-2,3-Diaminopropanoate. N-[(2S)-2-Amino-2-carboxyethyl]-L-glutamate + NAD+ + H2O <=> 2-Oxoglutarate + L-2,3-Diaminopropanoate + NADH + H+ (R11655, EC 1.5.1.51). Catalysed by N-[(2S)-2-amino-2-carboxyethyl]-L-glutamate dehydrogenase: BAY61_28575.

This pathway is Metabolic pathways - Prauserella marina.
KEGG pathway pmad01100
